Path2Models BMID000000141612: Glycolysis / Gluconeogenesis
Organism: Sulfolobus solfataricus (strain ATCC 35092 / DSM 1617 / JCM 11322 / P2)
36 reactions and 114 genes.
The model assigns no subsystems; reactions are grouped by the KEGG pathway of their KEGG reaction, so a group may be only a fragment of its pathway. Arrows are two-way because the pipeline did not curate directions.

1. D-fructose-1,6-bisphosphate D-glyceraldehyde-3-phosphate-lyase (glycerone-phosphate-forming) (MNXR2184_i), EC 4.1.2.13
   D-fructofuranose 1,6-bisphosphate(4-) ⇌ D-glyceraldehyde 3-phosphate + glycerone phosphate  (intracellular)
   Genes: fbp [SSO0286] or SSO_RS15620 [SSO3226] or MetaCyc_GCH2_3011_MONOMER
   KEGG R01068, R01070

2. D-glyceraldehyde-3-phosphate aldose-ketose-isomerase (MNXR5115_i), EC 5.3.1.1
   glycerone phosphate ⇌ D-glyceraldehyde 3-phosphate  (intracellular)
   Genes: tpiA [SSO2592] or MetaCyc_GCH2_2402_MONOMER
   KEGG R01015

3. D-glyceraldehyde-3-phosphate:NAD+ oxidoreductase (phosphorylating) (MNXR2549_i), EC 1.2.1.12, 1.2.1.13, 1.2.1.59
   H(+) + NADH(2-) + 3-phosphonato-D-glyceroyl phosphate(4-) ⇌ D-glyceraldehyde 3-phosphate + NAD(+) + phosphate  (intracellular)
   Genes: SSO_RS02655 [SSO0528]
   KEGG R01061

4. D-glyceraldehyde-3-phosphate:NADP+ oxidoreductase (phosphorylating) (MNXR2550_i), EC 1.2.1.13, 1.2.1.59
   H(+) + 3-phosphonato-D-glyceroyl phosphate(4-) + NADPH ⇌ NADP(+) + D-glyceraldehyde 3-phosphate + phosphate  (intracellular)
   Genes: SSO_RS02655 [SSO0528] or MetaCyc_GCH2_508_MONOMER
   KEGG R01063

5. D-glyceraldehyde 3-phosphate:NADP+ oxidoreductase (MNXR6972_i), EC 1.2.1.9
   H2O + NADP(+) + D-glyceraldehyde 3-phosphate ⇌ 2 H(+) + 3-phospho-D-glycerate + NADPH  (intracellular)
   Genes: SSO_RS08905 [SSO1842] or gapN [SSO3194] or MetaCyc_GCH2_1528_MONOMER or MetaCyc_GCH2_1722_MONOMER or MetaCyc_GCH2_2981_MONOMER
   KEGG R01058

6. 2-Phospho-D-glycerate 2,3-phosphomutase (MNXR4195_i), EC 5.4.2.1, 5.4.2.4
   3-phospho-D-glycerate ⇌ 2-phospho-D-glycerate  (intracellular)
   Genes: SSO_RS02090 [SSO0417] or SSO_RS10920 [SSO2236] or MetaCyc_GCH2_2090_MONOMER or MetaCyc_GCH2_402_MONOMER
   KEGG R01518

7. 2-phospho-D-glycerate hydro-lyase (phosphoenolpyruvate-forming) (MNXR1898_i), EC 4.2.1.11
   H2O + phosphoenolpyruvate ⇌ 2-phospho-D-glycerate  (intracellular)
   Genes: eno [SSO0913] or MetaCyc_GCH2_870_MONOMER
   KEGG R00658

8. ATP:3-phospho-D-glycerate 1-phosphotransferase (MNXR4189_i), EC 2.7.2.3
   3-phosphonato-D-glyceroyl phosphate(4-) + ADP ⇌ 3-phospho-D-glycerate + ATP  (intracellular)
   Genes: SSO_RS02650 [SSO0527] or MetaCyc_GCH2_507_MONOMER
   KEGG R01512

9. D-glyceraldehyde-3-phosphate:ferredoxin oxidoreductase (MNXR8399_i), EC 1.2.7.5, 1.2.7.6
   2 H(+) + 3-phospho-D-glycerate + 2 reduced ferredoxin ⇌ 2 oxidized ferredoxin + H2O + D-glyceraldehyde 3-phosphate  (intracellular)
   Genes: SSO_RS08905 [SSO1842] or gapN [SSO3194]
   KEGG R07159

10. pyruvate:ferredoxin 2-oxidoreductase (CoA-acetylating) (MNXR56605_i), EC 1.2.7.-, 1.2.7.1
   H(+) + CO(2) + reduced ferredoxin + acetyl-CoA(4-) ⇌ CoA + oxidized ferredoxin + pyruvate  (intracellular)
   Genes: SSO_RS13365 [SSO11071] or SSO_RS05940 [SSO1206] or SSO_RS05945 [SSO1207] or SSO_RS05955 [SSO1208] or SSO_RS10390 [SSO2128] or SSO_RS10395 [SSO2129] or SSO_RS10400 [SSO2130] or porB [SSO2756] or SSO_RS13360 [SSO2757] or SSO_RS13370 [SSO2758] or SSO_RS05950 [SSO7412] or SSO_RS05555 [SSO1123] or SSO_RS06695 [SSO1369] or SSO_RS06700 [SSO1370] or SSO_RS07435 [SSO1524] or SSO_RS07440 [SSO1525] or SSO_RS07445 [SSO1526] or SSO1529 or SSO1530 or SSO_RS07585 [SSO1565] or SSO_RS12420 [SSO2559] or MetaCyc_GCH2_1139_MONOMER or MetaCyc_GCH2_1140_MONOMER or MetaCyc_GCH2_1141_MONOMER or MetaCyc_GCH2_1992_MONOMER or MetaCyc_GCH2_1993_MONOMER or MetaCyc_GCH2_1994_MONOMER or MetaCyc_GCH2_2552_MONOMER or MetaCyc_GCH2_2553_MONOMER or MetaCyc_GCH2_2554_MONOMER or MetaCyc_GCH2_2555_MONOMER
   KEGG R01196

11. pyruvate:thiamin diphosphate acetaldehydetransferase (decarboxylating) (MNXR59103_i), EC 1.2.4.1, 2.2.1.6, 4.1.1.1
   H(+) + H(+) + pyruvate + Thiamine diphosphate ⇌ CO(2) + 2-Hydroxyethyl-ThPP  (intracellular)
   Genes: SSO_RS06695 [SSO1369] or SSO_RS06700 [SSO1370] or SSO_RS07440 [SSO1525] or SSO_RS07445 [SSO1526] or SSO_RS02930 [SSO0579] or SSO_RS05555 [SSO1123] or SSO_RS07435 [SSO1524] or SSO1529 or SSO1530 or SSO_RS07585 [SSO1565] or SSO_RS12420 [SSO2559] or SSO_RS13365 [SSO11071] or SSO_RS05940 [SSO1206] or SSO_RS05945 [SSO1207] or SSO_RS05955 [SSO1208] or SSO_RS10390 [SSO2128] or SSO_RS10395 [SSO2129] or SSO_RS10400 [SSO2130] or porB [SSO2756] or SSO_RS13360 [SSO2757] or SSO_RS13370 [SSO2758] or SSO_RS05950 [SSO7412] or MetaCyc_GCH2_960_MONOMER or MetaCyc_GCH2_2752_MONOMER or MetaCyc_GCH2_1288_MONOMER or MetaCyc_GCH2_1289_MONOMER or MetaCyc_GCH2_1433_MONOMER or MetaCyc_GCH2_1434_MONOMER
   KEGG R00014

12. R03270 (MNXR59470_i), EC 1.2.4.1
   H(+) + [Dihydrolipoyllysine-residue acetyltransferase] S-acetyldihydrolipoyllysine + Thiamine diphosphate ⇌ 2-Hydroxyethyl-ThPP + Enzyme N6-(lipoyl)lysine  (intracellular)
   Genes: SSO_RS06695 [SSO1369] or SSO_RS06700 [SSO1370] or SSO_RS07440 [SSO1525] or SSO_RS07445 [SSO1526] or SSO_RS05555 [SSO1123] or SSO_RS07435 [SSO1524] or SSO1529 or SSO1530 or SSO_RS07585 [SSO1565] or SSO_RS12420 [SSO2559] or SSO_RS13365 [SSO11071] or SSO_RS05940 [SSO1206] or SSO_RS05945 [SSO1207] or SSO_RS05955 [SSO1208] or SSO_RS10390 [SSO2128] or SSO_RS10395 [SSO2129] or SSO_RS10400 [SSO2130] or porB [SSO2756] or SSO_RS13360 [SSO2757] or SSO_RS13370 [SSO2758] or SSO_RS05950 [SSO7412]
   KEGG R03270

13. enzyme N6-(dihydrolipoyl)lysine:NAD+ oxidoreductase (MNXR60456_i), EC 1.8.1.4
   H(+) + NADH(2-) + Enzyme N6-(lipoyl)lysine ⇌ dihydrolipoylprotein + NAD(+)  (intracellular)
   Genes: SSO_RS05555 [SSO1123] or SSO_RS07435 [SSO1524] or SSO_RS07585 [SSO1565] or SSO_RS12420 [SSO2559] or SSO_RS13675 [SSO2815] or SSO_RS13680 [SSO2816] or SSO_RS06695 [SSO1369] or SSO_RS06700 [SSO1370] or SSO_RS07440 [SSO1525] or SSO_RS07445 [SSO1526] or SSO1529 or SSO1530 or SSO_RS13365 [SSO11071] or SSO_RS05940 [SSO1206] or SSO_RS05945 [SSO1207] or SSO_RS05955 [SSO1208] or SSO_RS10390 [SSO2128] or SSO_RS10395 [SSO2129] or SSO_RS10400 [SSO2130] or porB [SSO2756] or SSO_RS13360 [SSO2757] or SSO_RS13370 [SSO2758] or SSO_RS05950 [SSO7412]
   KEGG R07618

14. acetyl-CoA:enzyme N6-(dihydrolipoyl)lysine S-acetyltransferase (MNXR15075_i), EC 2.3.1.12
   dihydrolipoylprotein + acetyl-CoA(4-) ⇌ CoA + [Dihydrolipoyllysine-residue acetyltransferase] S-acetyldihydrolipoyllysine  (intracellular)
   Genes: SSO1529 or SSO1530 or SSO_RS05555 [SSO1123] or SSO_RS06695 [SSO1369] or SSO_RS06700 [SSO1370] or SSO_RS07435 [SSO1524] or SSO_RS07440 [SSO1525] or SSO_RS07445 [SSO1526] or SSO_RS07585 [SSO1565] or SSO_RS12420 [SSO2559] or SSO_RS13365 [SSO11071] or SSO_RS05940 [SSO1206] or SSO_RS05945 [SSO1207] or SSO_RS05955 [SSO1208] or SSO_RS10390 [SSO2128] or SSO_RS10395 [SSO2129] or SSO_RS10400 [SSO2130] or porB [SSO2756] or SSO_RS13360 [SSO2757] or SSO_RS13370 [SSO2758] or SSO_RS05950 [SSO7412]
   KEGG R02569

15. Acetaldehyde:NAD+ oxidoreductase (MNXR657_i), EC 1.17.1.4, 1.2.1.18, 1.2.1.19, 1.2.1.21, 1.2.1.22, 1.2.1.24, 1.2.1.28, 1.2.1.3, 1.2.1.31, 1.2.1.32, 1.2.1.36, 1.2.1.39, 1.2.1.41, 1.2.1.46, 1.2.1.47, 1.2.1.48, 1.2.1.5, 1.2.1.69, 1.2.1.8, 1.5.1.12
   H2O + acetaldehyde + NAD(+) ⇌ 2 H(+) + NADH(2-) + acetate  (intracellular)
   Genes: aldhT [SSO3117]
   KEGG R00710

16. Acetate:CoA ligase (AMP-forming) (MNXR453_i), EC 6.2.1.1
   diphosphate(3-) + AMP + acetyl-CoA(4-) ⇌ CoA + acetate + ATP  (intracellular)
   Genes: SSO_RS06555 [SSO1340] or SSO_RS06565 [SSO1342] or SSO_RS09205 [SSO1903] or SSO_RS09955 [SSO2041] or SSO_RS10040 [SSO2059] or SSO_RS10085 [SSO2070] or SSO_RS10825 [SSO2216] or acs [SSO2863] or MetaCyc_GCH2_1235_MONOMER or MetaCyc_GCH2_1261_MONOMER or MetaCyc_GCH2_1263_MONOMER or MetaCyc_GCH2_1779_MONOMER or MetaCyc_GCH2_1781_MONOMER or MetaCyc_GCH2_1891_MONOMER or MetaCyc_GCH2_1892_MONOMER or MetaCyc_GCH2_1912_MONOMER or MetaCyc_GCH2_1928_MONOMER or MetaCyc_GCH2_1937_MONOMER or MetaCyc_GCH2_2071_MONOMER or MetaCyc_GCH2_2657_MONOMER or MetaCyc_GCH2_2989_MONOMER
   KEGG R00235

17. Acetaldehyde:NADP+ oxidoreductase (MNXR658_i), EC 1.2.1.3, 1.2.1.4, 1.2.1.5
   H2O + NADP(+) + acetaldehyde ⇌ 2 H(+) + acetate + NADPH  (intracellular)
   Genes: aldhT [SSO3117]
   KEGG R00711

18. Acetate:CoA ligase (ADP-forming) (MNXR9724_i), EC 6.2.1.13
   CoA + acetate + ATP ⇌ acetyl-CoA(4-) + ADP + phosphate  (intracellular)
   Genes: SSO_RS06555 [SSO1340] or SSO_RS06565 [SSO1342] or SSO_RS09205 [SSO1903] or SSO_RS09955 [SSO2041] or SSO_RS10040 [SSO2059] or SSO_RS10085 [SSO2070] or SSO_RS10825 [SSO2216] or acs [SSO2863] or MetaCyc_GCH2_1687_MONOMER
   KEGG R00229

19. ethanol:NAD+ oxidoreductase (MNXR648_i), EC 1.1.1.1, 1.1.1.6, 1.1.1.71, 1.1.1.78
   H(+) + NADH(2-) + acetaldehyde ⇌ ethanol + NAD(+)  (intracellular)
   Genes: SSO_RS06010 [SSO1220] or SSO_RS07980 [SSO1646] or SSO_RS12125 [SSO2494] or SSO_RS12300 [SSO2536] or SSO_RS13960 [SSO2878] or MetaCyc_GCH2_454_MONOMER or MetaCyc_GCH2_733_MONOMER or MetaCyc_GCH2_1152_MONOMER or MetaCyc_GCH2_1222_MONOMER or MetaCyc_GCH2_1544_MONOMER or MetaCyc_GCH2_2172_MONOMER or MetaCyc_GCH2_2270_MONOMER or MetaCyc_GCH2_2316_MONOMER or MetaCyc_GCH2_2321_MONOMER or MetaCyc_GCH2_2351_MONOMER or MetaCyc_GCH2_2513_MONOMER or MetaCyc_GCH2_2600_MONOMER or MetaCyc_GCH2_2670_MONOMER
   KEGG R00754

20. Ethanol:NADP+ oxidoreductase (MNXR649_i), EC 1.1.1.1, 1.1.1.184, 1.1.1.191, 1.1.1.2, 1.1.1.21, 1.1.1.215, 1.1.1.263, 1.1.1.265, 1.1.1.283, 1.1.1.71, 1.1.1.72, 1.1.1.79, 1.1.1.91
   H(+) + NADPH + acetaldehyde ⇌ ethanol + NADP(+)  (intracellular)
   Genes: SSO_RS06010 [SSO1220] or SSO_RS07980 [SSO1646] or SSO_RS12125 [SSO2494] or SSO_RS12300 [SSO2536] or SSO_RS13960 [SSO2878]
   KEGG R00746

21. ethanol:cytochrome c oxidoreductase (MNXR59803_i), EC 1.1.2.8
   2 H(+) + 2 ferrocytochrome c + acetaldehyde ⇌ 2 ferricytochrome c + ethanol  (intracellular)
   Genes: SSO_RS06010 [SSO1220] or SSO_RS07980 [SSO1646] or SSO_RS12125 [SSO2494] or SSO_RS12300 [SSO2536] or SSO_RS13960 [SSO2878]
   KEGG R05198

22. ethanol:cytochrome c oxidoreductase (MNXR61040_i), EC 1.1.2.7
   2 H(+) + 2 a reduced cytochrome cL + acetaldehyde ⇌ ethanol + 2 Cytochrome cL  (intracellular)
   Genes: SSO_RS06010 [SSO1220] or SSO_RS07980 [SSO1646] or SSO_RS12125 [SSO2494] or SSO_RS12300 [SSO2536] or SSO_RS13960 [SSO2878]
   KEGG R09127

23. (S)-Lactate:NAD+ oxidoreductase (MNXR3215_i), EC 1.1.1.27
   H(+) + NADH(2-) + pyruvate ⇌ (S)-lactate + NAD(+)  (intracellular)
   Genes: MetaCyc_GCH2_2395_MONOMER
   KEGG R00703

24. GTP:oxaloacetate carboxy-lyase (adding GTP;phosphoenolpyruvate-forming) (MNXR55831_i), EC 4.1.1.32
   H(+) + oxaloacetate + GTP ⇌ CO(2) + GDP(2-) + phosphoenolpyruvate  (intracellular)
   Genes: SSO_RS12305 [SSO2537] or ppcA [SSO2256] or MetaCyc_GCH2_2108_MONOMER or MetaCyc_GCH2_2352_MONOMER
   KEGG R00431

25. ITP:oxaloacetate carboxy-lyase (adding ITP; phosphoenolpyruvate-forming) (MNXR57656_i), EC 4.1.1.32, 4.1.1.49
   H(+) + CO(2) + phosphoenolpyruvate + IDP ⇌ ITP(3-) + oxaloacetate  (intracellular)
   Genes: SSO_RS12305 [SSO2537] or ppcA [SSO2256]
   KEGG R00726

26. ATP:oxaloacetate carboxy-lyase (transphosphorylating;phosphoenolpyruvate-forming) (MNXR4383_i), EC 4.1.1.49
   CO(2) + ADP + phosphoenolpyruvate ⇌ ATP + oxaloacetate  (intracellular)
   Genes: ppcA [SSO2256] or SSO_RS12305 [SSO2537] or MetaCyc_GCH2_2108_MONOMER
   KEGG R00341

27. ATP:pyruvate 2-O-phosphotransferase (MNXR4545_i), EC 2.7.1.40
   pyruvate + ATP ⇌ H(+) + ADP + phosphoenolpyruvate  (intracellular)
   Genes: pyk [SSO0981] or ndk [SSO0230] or ppsA [SSO0883] or MetaCyc_GCH2_935_MONOMER
   KEGG R00200

28. D-Fructose-1,6-bisphosphate 1-phosphohydrolase (MNXR39683_i), EC 3.1.3.11
   H2O + D-fructofuranose 1,6-bisphosphate(4-) ⇌ beta-D-fructofuranose 6-phosphate(2-) + phosphate  (intracellular)
   Genes: fbp [SSO0286]
   KEGG R00762, R04780

29. alpha-D-Glucose 6-phosphate ketol-isomerase (MNXR35757_i), EC 5.3.1.9
   beta-D-fructofuranose 6-phosphate(2-) ⇌ alpha-D-glucose 6-phosphate(2-)  (intracellular)
   Genes: SSO_RS11130 [SSO2281]
   KEGG R02740

30. alpha-D-Glucose 1-phosphate 1,6-phosphomutase (MNXR34277_i), EC 5.4.2.10, 5.4.2.2, 5.4.2.5, 5.4.2.6, 5.4.2.8
   alpha-D-glucose 6-phosphate(2-) ⇌ alpha-D-glucose 1-phosphate(2-)  (intracellular)
   Genes: glmM [SSO0207] or MetaCyc_GCH2_195_MONOMER
   KEGG R00959

31. alpha-D-Glucose 6-phosphate ketol-isomerase (MNXR6501_i), EC 5.1.3.15, 5.3.1.9
   alpha-D-glucose 6-phosphate(2-) ⇌ beta-D-glucose 6-phosphate(2-)  (intracellular)
   Genes: SSO_RS11130 [SSO2281]
   KEGG R02739

32. D-glucose-6-phosphate aldose-ketose-isomerase (MNXR31472_i), EC 5.3.1.9
   beta-D-fructofuranose 6-phosphate(2-) ⇌ beta-D-glucose 6-phosphate(2-)  (intracellular)
   Genes: SSO_RS11130 [SSO2281] or MetaCyc_GCH2_2128_MONOMER
   KEGG R00771, R03321

33. ATP:beta-D-glucose 6-phosphotransferase (MNXR5673_i), EC 2.7.1.1, 2.7.1.2
   H(+) + beta-D-glucose 6-phosphate(2-) + ADP ⇌ beta-D-glucose + ATP  (intracellular)
   KEGG R01600

34. D-glucose 1-epimerase (MNXR6549_i), EC 5.1.3.3
   beta-D-glucose ⇌ alpha-D-glucose  (intracellular)
   KEGG R01602

35. ATP:D-fructose-6-phosphate 1-phosphotransferase (MNXR39694_i), EC 2.7.1.11
   H(+) + D-fructofuranose 1,6-bisphosphate(4-) + ADP ⇌ ATP + beta-D-fructofuranose 6-phosphate(2-)  (intracellular)
   Genes: fbp [SSO0286]
   KEGG R00756, R04779

36. ADP:D-fructose-6-phosphate 1-phosphotransferase (MNXR39702_i), EC 2.7.1.146
   H(+) + AMP + D-fructofuranose 1,6-bisphosphate(4-) ⇌ ADP + beta-D-fructofuranose 6-phosphate(2-)  (intracellular)
   Genes: fbp [SSO0286]
   KEGG R05805, R09084

Genes: fbp, SSO_RS15620, MetaCyc_GCH2_3011_MONOMER, aldhT, SSO_RS06010, SSO_RS07980, SSO_RS12125, SSO_RS12300, SSO_RS13960, MetaCyc_GCH2_454_MONOMER, MetaCyc_GCH2_733_MONOMER, MetaCyc_GCH2_1152_MONOMER, MetaCyc_GCH2_1222_MONOMER, MetaCyc_GCH2_1544_MONOMER, MetaCyc_GCH2_2172_MONOMER, MetaCyc_GCH2_2270_MONOMER, MetaCyc_GCH2_2316_MONOMER, MetaCyc_GCH2_2321_MONOMER, MetaCyc_GCH2_2351_MONOMER, MetaCyc_GCH2_2513_MONOMER, MetaCyc_GCH2_2600_MONOMER, MetaCyc_GCH2_2670_MONOMER, SSO_RS06695, SSO_RS06700, SSO_RS07440, SSO_RS07445, SSO_RS02930, SSO_RS05555, SSO_RS07435, SSO1529, SSO1530, SSO_RS07585, SSO_RS12420, SSO_RS13365, SSO_RS05940, SSO_RS05945, SSO_RS05955, SSO_RS10390, SSO_RS10395, SSO_RS10400, porB, SSO_RS13360, SSO_RS13370, SSO_RS05950, MetaCyc_GCH2_960_MONOMER, MetaCyc_GCH2_2752_MONOMER, MetaCyc_GCH2_1288_MONOMER, MetaCyc_GCH2_1289_MONOMER, MetaCyc_GCH2_1433_MONOMER, MetaCyc_GCH2_1434_MONOMER, pyk, ndk, ppsA, MetaCyc_GCH2_935_MONOMER, eno, MetaCyc_GCH2_870_MONOMER, SSO_RS02090, SSO_RS10920, MetaCyc_GCH2_2090_MONOMER, MetaCyc_GCH2_402_MONOMER, tpiA, MetaCyc_GCH2_2402_MONOMER, SSO_RS11130, glmM, MetaCyc_GCH2_195_MONOMER, MetaCyc_GCH2_2128_MONOMER, SSO_RS13675, SSO_RS13680, SSO_RS02650, MetaCyc_GCH2_507_MONOMER, SSO_RS12305, ppcA, MetaCyc_GCH2_2108_MONOMER, MetaCyc_GCH2_2352_MONOMER, SSO_RS02655, MetaCyc_GCH2_508_MONOMER, SSO_RS08905, gapN, MetaCyc_GCH2_1528_MONOMER, MetaCyc_GCH2_1722_MONOMER, MetaCyc_GCH2_2981_MONOMER, MetaCyc_GCH2_1139_MONOMER, MetaCyc_GCH2_1140_MONOMER, MetaCyc_GCH2_1141_MONOMER, MetaCyc_GCH2_1992_MONOMER, MetaCyc_GCH2_1993_MONOMER, MetaCyc_GCH2_1994_MONOMER, MetaCyc_GCH2_2552_MONOMER, MetaCyc_GCH2_2553_MONOMER, MetaCyc_GCH2_2554_MONOMER, MetaCyc_GCH2_2555_MONOMER, SSO_RS06555, SSO_RS06565, SSO_RS09205, SSO_RS09955, SSO_RS10040, SSO_RS10085, SSO_RS10825, acs, MetaCyc_GCH2_1235_MONOMER, MetaCyc_GCH2_1261_MONOMER, MetaCyc_GCH2_1263_MONOMER, MetaCyc_GCH2_1779_MONOMER, MetaCyc_GCH2_1781_MONOMER, MetaCyc_GCH2_1891_MONOMER, MetaCyc_GCH2_1892_MONOMER, MetaCyc_GCH2_1912_MONOMER, MetaCyc_GCH2_1928_MONOMER, MetaCyc_GCH2_1937_MONOMER, MetaCyc_GCH2_2071_MONOMER, MetaCyc_GCH2_2657_MONOMER, MetaCyc_GCH2_2989_MONOMER, MetaCyc_GCH2_1687_MONOMER, MetaCyc_GCH2_2395_MONOMER